EMBL GEMs Rhodococcus erythropolis CCM2595: Citric Acid Cycle
Organism: Rhodococcus erythropolis CCM2595
14 reactions and 21 genes.
The model file names no subsystems; reactions are grouped by the subsystem or pathway that their identifiers have in BiGG, VMH, KEGG or MetaCyc, so a group may be only a fragment of its pathway.

1. Oxoglutarate dehydrogenase (dihydrolipoamide S-succinyltransferase), EC 2.3.1.61
   CoA + S Succinyldihydrolipoamide => Succinyl-CoA + Dihydrolipoamide  (cytosol)
   Genes: WP_020969892.1

2. Succinyl-CoA synthetase (ADP-forming), EC 6.2.1.5
   ATP + CoA + Succinate <=> ADP + Phosphate + Succinyl-CoA  (cytosol)
   Genes: WP_003946432.1 and WP_019744753.1

3. Fumarate reductase, EC 1.3.99.1
   2-Demethylmenaquinol 8 + Fumarate => 2-Demethylmenaquinone 8 + Succinate  (cytosol)
   Genes: (WP_003940699.1 and WP_003940925.1 and WP_019747692.1 and WP_020969155.1) or (WP_003940699.1 and WP_019747692.1 and WP_020969155.1 and WP_020970710.1)

4. Fumarase, EC 4.2.1.2
   Fumarate + H2O <=> L-Malate  (cytosol)
   Genes: WP_003945198.1 or WP_019744582.1

5. Malate dehydrogenase, EC 1.1.1.37
   L-Malate + NAD+ <=> H+ + NADH + Oxaloacetate  (cytosol)
   Genes: WP_019748312.1 or WP_020970243.1

6. Citrate synthase, EC 2.3.3.3
   Acetyl-CoA + H2O + Oxaloacetate => Citrate + CoA + H+  (cytosol)
   Genes: WP_003940025.1 or WP_003940509.1 or WP_020970765.1

7. Aconitase, EC 4.2.1.3
   Citrate <=> Isocitrate  (cytosol)
   Genes: WP_019748421.1

8. Isocitrate dehydrogenase (NADP), EC 1.1.1.42
   Isocitrate + NADP+ <=> 2-Oxoglutarate + CO2 + NADPH  (cytosol)
   Genes: WP_019747659.1

9. 2 oxoglutarate decarboxylase, EC 4.1.1.71
   2-Oxoglutarate + H+ => CO2 + Succinic semialdehyde  (cytosol)
   Genes: WP_020970191.1

10. Citrate lyase, EC 4.1.3.6
   Citrate => Acetate + Oxaloacetate  (cytosol)
   Genes: WP_020969026.1

11. Malate dehydrogenase (ubiquinone 8 as acceptor)
   L-Malate + Ubiquinone-8 => Oxaloacetate + Ubiquinol-8  (cytosol)
   Genes: WP_020907417.1

12. Malate dehydrogenase (menaquinone 8 as acceptor)
   L-Malate + Menaquinone 8 => Menaquinol 8 + Oxaloacetate  (cytosol)
   Genes: WP_020907417.1

13. Fumarate reductase
   Fumarate + Menaquinol 8 => Menaquinone 8 + Succinate  (cytosol)
   Genes: (WP_003940699.1 and WP_003940925.1 and WP_019747692.1 and WP_020969155.1) or (WP_003940699.1 and WP_019747692.1 and WP_020969155.1 and WP_020970710.1)

14. Succinate dehydrogenase, EC 1.3.5.1
   FADH2 + Fumarate => FAD + Succinate  (cytosol)
   Genes: WP_020971486.1 or (WP_003940699.1 and WP_003940925.1 and WP_019747692.1 and WP_020969155.1) or (WP_003940699.1 and WP_019747692.1 and WP_020969155.1 and WP_020970710.1)

Genes: WP_019748421.1, WP_020969892.1, WP_020969026.1, WP_003940025.1, WP_003940509.1, WP_020970765.1, WP_003940699.1, WP_003940925.1, WP_019747692.1, WP_020969155.1, WP_020970710.1, WP_003945198.1, WP_019744582.1, WP_019747659.1, WP_019748312.1, WP_020970243.1, WP_020907417.1, WP_020970191.1, WP_020971486.1, WP_003946432.1, WP_019744753.1